AGORA2 Enterobacter sp MGH 8: Tyrosine metabolism
Organism: Enterobacter sp MGH 8
13 reactions and 15 genes.

1. 3-Hydroxyphenylacetate,NADH:oxygen oxidoreductase (3-hydroxylating) (3HPHACOX), EC 1.14.13.3
   3-Hydroxyphenylacetate + proton + Nicotinamide adenine dinucleotide - reduced + O2 => (3,4-dihydroxyphenyl)acetate + Water + Nicotinamide adenine dinucleotide  (cytosol)
   Genes: L354_RS20130

2. 3,4-dihydroxyphenylacetate 2,3-dioxygenase (DHPDO), EC 1.13.11.15
   (3,4-dihydroxyphenyl)acetate + O2 => 5-Carboxymethyl-2-hydroxymuconate semialdehyde + proton  (cytosol)
   Genes: L354_RS20100

3. 4 carboxy 2 hydroxymuconate 6 semialdehyde dehydrogenase (4C2HM6SADH), EC 1.1.1.312
   5-Carboxymethyl-2-hydroxymuconate semialdehyde + Water + Nicotinamide adenine dinucleotide => 5-Carboxymethyl-2-hydroxymuconate + 2 proton + Nicotinamide adenine dinucleotide - reduced  (cytosol)
   Genes: L354_RS20095

4. 5 carboxymethyl 2 hydroxymuconate delta isomerase (5CM2HMUDI), EC 5.3.3.10
   5-Carboxymethyl-2-hydroxymuconate <=> 5-Carboxy-2-oxohept-3-enedioate  (cytosol)
   Genes: L354_RS20105

5. 5 carboxy 2 oxohept 3 enedioate decarboxylation (5C2O3EDDC), EC 4.1.1.68
   5-Carboxy-2-oxohept-3-enedioate + proton => 2-Hydroxyhepta-2-4-dienedioate + Carbon dioxide  (cytosol)
   Genes: L354_RS20090

6. 2-hydroxyhepta-2,4-diene-1,7-dioate isomerase (HHDDI), EC 4.1.1.68
   2-Hydroxyhepta-2-4-dienedioate <=> 2-Oxohept-3-ene-1,7-dioate  (cytosol)
   Genes: L354_RS20090

7. 2-oxo-hept-3-ene-1,7-dioate hydratase (OHEDH), EC 4.2.1.-
   2-Oxohept-3-ene-1,7-dioate + Water => 2,4-Dihydroxyhept-2-enedioate  (cytosol)
   Genes: L354_RS20110

8. 2,4-dihydroxyhept-2-ene-1,7-dioic acid aldolase (DHEDAA), EC 4.1.2.52
   2,4-Dihydroxyhept-2-enedioate => Pyruvate + Succinic semialdehyde  (cytosol)
   Genes: L354_RS20115

9. 4-hydroxyphenylacetate,nadh[c]:oxygen oxidoreductase (3-hydroxylating) (4HP34DHPD), EC 1.14.13.3
   4-hydroxyphenylacetate + proton + Nicotinamide adenine dinucleotide - reduced + O2 => (3,4-dihydroxyphenyl)acetate + Water + Nicotinamide adenine dinucleotide  (cytosol)
   Genes: L354_RS20130

10. prephenate dehydrogenase (PPND), EC 1.3.1.12
   Nicotinamide adenine dinucleotide + Prephenate => 3-(4-hydroxyphenyl)pyruvate + Carbon dioxide + Nicotinamide adenine dinucleotide - reduced  (cytosol)
   Genes: L354_RS07285

11. Tyrosine Transaminase (TYRTA), EC 2.6.1.1, 2.6.1.5, 2.6.1.57, 2.6.1.9
   2-Oxoglutarate + L-tyrosine <=> 3-(4-hydroxyphenyl)pyruvate + L-glutamate  (cytosol)
   Genes: (L354_RS20225 or L354_RS13065 or L354_RS15660 or L354_RS18005) or L354_RS21480 or (unknown gene and L354_RS09990)

12. PrephenateNADP+ oxidoreductase(decarboxylating) (PPND2), EC 1.3.1.13
   Nicotinamide adenine dinucleotide phosphate + Prephenate => 3-(4-hydroxyphenyl)pyruvate + Carbon dioxide + Nicotinamide adenine dinucleotide phosphate - reduced  (cytosol)
   Genes: L354_RS07285

13. Tyramine:Oxygen Oxidoreductase (Deaminating) (Flavin-Containing) (Cytosol) (TYROXDAc), EC 1.4.3.21, 1.4.3.4, 1.4.9.2, 1.4.99.4
   Water + O2 + Tyramine => (4-hydroxyphenyl)acetaldehyde + Hydrogen peroxide + Ammonium  (cytosol)
   Genes: L354_RS13395